One subsystem of Enterobacter-Hormaechei (paromita98/RECONSTRUCTION-OF-GENOME-SCALE-METABOLIC-MODEL), a genome-scale metabolic model of Enterobacter hormaechei: 33 reactions and 2 genes.

reaction | equation | compartment | EC | gene rule | PMID
CDPdiacylglycerol:sn-glycerol-3-phosphate 3-phosphatidyltransferase | Glycerol-3-phosphate + CDP-diacylglycerol <-> CMP + Phosphatidylglycerophosphate | cytosol | 2.7.8.5 | NZ_CP035385_1_2913541_2912996 | -
Phosphatidylglycerophosphate phosphohydrolase | H2O + Phosphatidylglycerophosphate -> Phosphate + H+ + Phosphatidylglycerol | cytosol | 3.1.3.27 | NZ_CP035385_1_3504638_3504006 | -
Phosphatidylglycerol phosphate phosphatase (Ecoli) | H2O + Phosphatidylglycerophosphate -> Phosphate + H+ + Phospatidylglycerol (Ecoli) | cytosol | 3.1.3.27 | NZ_CP035385_1_3504638_3504006 | -
Phosphatidylglycerol synthase (n-C12:0) | Glycerol-3-phosphate + CDP-1,2-didodecanoylglycerol -> CMP + Phosphatidylglycerophosphate didodecanoyl | cytosol | 2.7.8.5 | NZ_CP035385_1_2913541_2912996 | -
phosphatidylglycerol phosphate phosphatase (n-C14:0) | H2O + Phosphatidylglycerophosphate didodecanoyl -> Phosphate + H+ + Phosphatidylglycerol didodecanoyl | cytosol | 3.1.3.27 | NZ_CP035385_1_3504638_3504006 | -
Phosphatidylglycerol synthase (n-C14:0) | Glycerol-3-phosphate + CDP-1,2-ditetradecanoylglycerol -> CMP + Phosphatidylglycerophosphate ditetradecanoyl | cytosol | 2.7.8.5 | NZ_CP035385_1_2913541_2912996 | -
phosphatidylglycerol phosphate phosphatase (n-C14:0) | H2O + Phosphatidylglycerophosphate ditetradecanoyl -> Phosphate + H+ + Phosphatidylglycerol ditetradecanoyl | cytosol | 3.1.3.27 | NZ_CP035385_1_3504638_3504006 | -
Phosphatidylglycerol synthase (n-C14:1) | Glycerol-3-phosphate + CDP-1,2-ditetradec-7-enoylglycerol -> CMP + Phosphatidylglycerophosphate ditetradec-7-enoyl | cytosol | 2.7.8.5 | NZ_CP035385_1_2913541_2912996 | -
phosphatidylglycerol phosphate phosphatase (n-C14:1) | H2O + Phosphatidylglycerophosphate ditetradec-7-enoyl -> Phosphate + H+ + Phosphatidylglycerol ditetradec-7-enoyl | cytosol | 3.1.3.27 | NZ_CP035385_1_3504638_3504006 | -
Phosphatidylglycerol synthase (n-C16:0) | Glycerol-3-phosphate + CDP-1,2-dihexadecanoylglycerol -> CMP + Phosphatidylglycerophosphate dihexadecanoyl | cytosol | 2.7.8.5 | NZ_CP035385_1_2913541_2912996 | -
phosphatidylglycerol phosphate phosphatase (n-C16:0) | H2O + Phosphatidylglycerophosphate dihexadecanoyl -> Phosphate + H+ + Phosphatidylglycerol dihexadecanoyl | cytosol | 3.1.3.27 | NZ_CP035385_1_3504638_3504006 | -
Phosphatidylglycerol synthase (n-C16:1) | Glycerol-3-phosphate + CDP-1,2-dihexadec-9-enoylglycerol -> CMP + Phosphatidylglycerophosphate dihexadec-9-enoyl | cytosol | 2.7.8.5 | NZ_CP035385_1_2913541_2912996 | -
phosphatidylglycerol phosphate phosphatase (n-C16:1) | H2O + Phosphatidylglycerophosphate dihexadec-9-enoyl -> Phosphate + H+ + Phosphatidylglycerol dihexadec-9-enoyl | cytosol | 3.1.3.27 | NZ_CP035385_1_3504638_3504006 | -
Phosphatidylglycerol synthase (n-C18:0) | Glycerol-3-phosphate + CDP-1,2-dioctadecanoylglycerol -> CMP + Phosphatidylglycerophosphate dioctadecanoyl | cytosol | 2.7.8.5 | NZ_CP035385_1_2913541_2912996 | -
phosphatidylglycerol phosphate phosphatase (n-C18:0) | H2O + Phosphatidylglycerophosphate dioctadecanoyl -> Phosphate + H+ + Phosphatidylglycerol dioctadecanoyl | cytosol | 3.1.3.27 | NZ_CP035385_1_3504638_3504006 | -
Phosphatidylglycerol synthase (n-C18:1) | Glycerol-3-phosphate + CDP-1,2-dioctadec-11-enoylglycerol -> CMP + Phosphatidylglycerophosphate dioctadec-11-enoyl | cytosol | 2.7.8.5 | NZ_CP035385_1_2913541_2912996 | -
phosphatidylglycerol phosphate phosphatase (n-C18:1) | H2O + Phosphatidylglycerophosphate dioctadec-11-enoyl -> Phosphate + H+ + Phosphatidylglycerol dioctadec-11-enoyl | cytosol | 3.1.3.27 | NZ_CP035385_1_3504638_3504006 | -
isoheptadecanoyl-CDPdiacylglycerol:sn-glycerol-3-phosphate 3-phosphatidyltransferase | Glycerol-3-phosphate + CDP-1,2-diisoheptadecanoylglycerol <-> CMP + Diisoheptadecanoylphosphatidylglycerophosphate | cytosol | 2.7.8.5 | NZ_CP035385_1_2913541_2912996 | -
isoheptadecanoyl-Phosphatidylglycerophosphate phosphohydrolase | H2O + Diisoheptadecanoylphosphatidylglycerophosphate -> Phosphate + H+ + Diisoheptadecanoylphosphatidylglycerol | cytosol | 3.1.3.27 | NZ_CP035385_1_3504638_3504006 | -
anteisoheptadecanoyl-CDPdiacylglycerol:sn-glycerol-3-phosphate 3-phosphatidyltransferase | Glycerol-3-phosphate + CDP-1,2-dianteisoheptadecanoylglycerol <-> CMP + Dianteisoheptadecanoylphosphatidylglycerophosphate | cytosol | 2.7.8.5 | NZ_CP035385_1_2913541_2912996 | -
anteisoheptadecanoyl-Phosphatidylglycerophosphate phosphohydrolase | H2O + Dianteisoheptadecanoylphosphatidylglycerophosphate -> Phosphate + H+ + Dianteisoheptadecanoylphosphatidylglycerol | cytosol | 3.1.3.27 | NZ_CP035385_1_3504638_3504006 | -
isotetradecanoyl-CDPdiacylglycerol:sn-glycerol-3-phosphate 3-phosphatidyltransferase | Glycerol-3-phosphate + CDP-1,2-diisotetradecanoylglycerol <-> CMP + Diisotetradecanoylphosphatidylglycerophosphate | cytosol | 2.7.8.5 | NZ_CP035385_1_2913541_2912996 | -
isotetradecanoyl-Phosphatidylglycerophosphate phosphohydrolase | H2O + Diisotetradecanoylphosphatidylglycerophosphate -> Phosphate + H+ + Diisotetradecanoylphosphatidylglycerol | cytosol | 3.1.3.27 | NZ_CP035385_1_3504638_3504006 | -
isopentadecanoyl-CDPdiacylglycerol:sn-glycerol-3-phosphate 3-phosphatidyltransferase | Glycerol-3-phosphate + CDP-1,2-diisopentadecanoylglycerol <-> CMP + Diisopentadecanoylphosphatidylglycerophosphate | cytosol | 2.7.8.5 | NZ_CP035385_1_2913541_2912996 | -
isopentadecanoyl-Phosphatidylglycerophosphate phosphohydrolase | H2O + Diisopentadecanoylphosphatidylglycerophosphate -> Phosphate + H+ + Diisopentadecanoylphosphatidylglycerol | cytosol | 3.1.3.27 | NZ_CP035385_1_3504638_3504006 | -
anteisopentadecanoyl-CDPdiacylglycerol:sn-glycerol-3-phosphate 3-phosphatidyltransferase | Glycerol-3-phosphate + CDP-1,2-dianteisopentadecanoylglycerol <-> CMP + Dianteisopentadecanoylphosphatidylglycerophosphate | cytosol | 2.7.8.5 | NZ_CP035385_1_2913541_2912996 | -
anteisopentadecanoyl-Phosphatidylglycerophosphate phosphohydrolase | H2O + Dianteisopentadecanoylphosphatidylglycerophosphate -> Phosphate + H+ + Dianteisopentadecanoylphosphatidylglycerol | cytosol | 3.1.3.27 | NZ_CP035385_1_3504638_3504006 | -
isohexadecanoyl-CDPdiacylglycerol:sn-glycerol-3-phosphate 3-phosphatidyltransferase | Glycerol-3-phosphate + CDP-1,2-diisohexadecanoylglycerol <-> CMP + Diisohexadecanoylphosphatidylglycerophosphate | cytosol | 2.7.8.5 | NZ_CP035385_1_2913541_2912996 | -
isohexadecanoyl-Phosphatidylglycerophosphate phosphohydrolase | H2O + Diisohexadecanoylphosphatidylglycerophosphate -> Phosphate + H+ + Diisohexadecanoylphosphatidylglycerol | cytosol | 3.1.3.27 | NZ_CP035385_1_3504638_3504006 | -
PGP phosphatase | H2O + phosphatidylglycerolphosphate (1-oleoyl, 2-palmitoyl) -> Phosphate + (2S)-2,3-dihydroxypropyl (2R)-2-(hexadecanoyloxy)-3-[(9Z)-octadec-9-enoyloxy]propyl phosphate | cytosol | 3.1.3.27 | NZ_CP035385_1_3504638_3504006 | -
phosphatidylglycerol phosphatase | H2O + phosphatidylglycerolphosphate (1,2-di-stearoyl) -> Phosphate + phosphatidylglycerol (dioctadecanoyl, n-C18:0) | cytosol | 3.1.3.27 | NZ_CP035385_1_3504638_3504006 | -
phosphatidylglycerol phosphatase | H2O + 1,2-dipalmitoyl-phosphatidylglycerol-phosphate -> Phosphate + (2R)-2,3-bis(hexadecanoyloxy)propyl (2S)-2,3-dihydroxypropyl phosphate | cytosol | 3.1.3.27 | NZ_CP035385_1_3504638_3504006 | -
phosphatidylglycerol phosphatase | H2O + Phosphatidylglycerophosphate (dihexadec-9-enoyl, n-C16:1) -> Phosphate + phosphatidylglycerol (dihexadec-9-enoyl, n-C16:1) | cytosol | 3.1.3.27 | NZ_CP035385_1_3504638_3504006 | -

Subsystem: cardiolipin biosynthesis I